Purine catabolism in Blautia torques ERR1203966
Subsystem of AGORA2 Blautia torques ERR1203966, a genome-scale metabolic model of Blautia torques ERR1203966, version 2.01. It holds 8 reactions and 5 genes.

1. 5aizc decarboxylase, EC 4.1.1.21
   5-amino-1-(5-phospho-D-ribosyl)imidazole-4-carboxylate + proton -> 5-amino-1-(5-phospho-D-ribosyl)imidazole + Carbon dioxide  (cytosol)
   Genes: (ERR1203966.contigs.RAST.CDS.183 and unknown gene) or ERR1203966.contigs.RAST.CDS.183

2. Purine-Nucleoside Phosphorylase (Deoxyadenosine), EC 2.4.2.1
   2-deoxyadenosine + hydrogenphosphate <-> 2-Deoxy-D-ribose 1-phosphate + Adenine  (cytosol)
   Genes: ERR1203966.contigs.RAST.CDS.1177

3. Purine-Nucleoside Phosphorylase (Deoxyguanosine), EC 2.4.2.1, 2.4.2.4
   Deoxyguanosine + hydrogenphosphate <-> 2-Deoxy-D-ribose 1-phosphate + Guanine  (cytosol)
   Genes: ERR1203966.contigs.RAST.CDS.1177

4. Purine-Nucleoside Phosphorylase (Deoxyinosine), EC 2.4.2.1, 2.4.2.4
   Deoxyinosine + hydrogenphosphate <-> 2-Deoxy-D-ribose 1-phosphate + Hypoxanthine  (cytosol)
   Genes: ERR1203966.contigs.RAST.CDS.1177

5. Purine-Nucleoside Phosphorylase (Inosine), EC 2.4.2.1, 2.4.2.15
   Inosine + hydrogenphosphate <-> Hypoxanthine + alpha-D-Ribose 1-phosphate  (cytosol)
   Genes: ERR1203966.contigs.RAST.CDS.1177

6. Purine-Nucleoside Phosphorylase (Guanosine), EC 2.4.2.1, 2.4.2.15
   Guanosine + hydrogenphosphate <-> Guanine + alpha-D-Ribose 1-phosphate  (cytosol)
   Genes: ERR1203966.contigs.RAST.CDS.1177

7. Guanine Deaminase, EC 3.5.4.3
   Guanine + Water + proton -> Ammonium + Xanthine  (cytosol)
   Genes: ERR1203966.contigs.RAST.CDS.289

8. Xanthine phosphoribosyltransferase, reversible, EC 2.4.2.22, 2.4.2.8
   Diphosphate + Xanthosine 5-phosphate <-> 5-Phospho-alpha-D-ribose 1-diphosphate + Xanthine  (cytosol)
   Genes: ERR1203966.contigs.RAST.CDS.1778 or ERR1203966.contigs.RAST.CDS.66

Genes: ERR1203966.contigs.RAST.CDS.183, ERR1203966.contigs.RAST.CDS.289, ERR1203966.contigs.RAST.CDS.1177, ERR1203966.contigs.RAST.CDS.1778, ERR1203966.contigs.RAST.CDS.66